ArabidopsisCoreModel (emilpaulitz/PCM): lipid remodeling, cold stress (part 1 of 3)
Organism: Arabidopsis thaliana
264 reactions and 4 genes.

1. galactolipase (DGL_h1), EC 3.1.1.26
   2 H2O [chloroplast] + [GL0501] MGDG(16:1(7Z)/16:1(7Z)) [chloroplastMembrane] -> 2 H+ [chloroplast] + 2 [FA0101] FA 16:1(7Z) [chloroplastMembrane] + 3-beta-D-Galactosyl-sn-glycerol [chloroplast]
   Genes: DGL

2. galactolipase (DGL_h10), EC 3.1.1.26
   2 H2O [chloroplast] + [GL0501] MGDG(18:3(9Z,12Z,15Z)/16:2(7Z,10Z)), prokaryotic [chloroplastMembrane] -> 2 H+ [chloroplast] + [FA0101] FA 18:3(9Z,12Z,15Z) [chloroplastMembrane] + [FA0101] FA 16:2(7Z,10Z) [chloroplastMembrane] + 3-beta-D-Galactosyl-sn-glycerol [chloroplast]
   Genes: DGL

3. galactolipase (DGL_h11), EC 3.1.1.26
   2 H2O [chloroplast] + [GL0501] MGDG(18:3(9Z,12Z,15Z)/16:3(7Z,10Z,13Z)), prokaryotic [chloroplastMembrane] -> 2 H+ [chloroplast] + [FA0101] FA 18:3(9Z,12Z,15Z) [chloroplastMembrane] + [FA0101] FA 16:3(7Z,10Z,13Z) [chloroplastMembrane] + 3-beta-D-Galactosyl-sn-glycerol [chloroplast]
   Genes: DGL

4. galactolipase (DGL_h12), EC 3.1.1.26
   2 H2O [chloroplast] + [GL0501] MGDG(18:2(9Z,12Z)/18:2(9Z,12Z)) [chloroplastMembrane] -> 2 H+ [chloroplast] + 2 [FA0101] FA 18:2(9Z,12Z) [chloroplastMembrane] + 3-beta-D-Galactosyl-sn-glycerol [chloroplast]
   Genes: DGL

5. galactolipase (DGL_h13), EC 3.1.1.26
   2 H2O [chloroplast] + [GL0501] MGDG(18:2(9Z,12Z)_18:3(9Z,12Z,15Z)) [chloroplastMembrane] -> 2 H+ [chloroplast] + [FA0101] FA 18:3(9Z,12Z,15Z) [chloroplastMembrane] + [FA0101] FA 18:2(9Z,12Z) [chloroplastMembrane] + 3-beta-D-Galactosyl-sn-glycerol [chloroplast]
   Genes: DGL

6. galactolipase (DGL_h14), EC 3.1.1.26
   2 H2O [chloroplast] + [GL0501] MGDG(18:3(9Z,12Z,15Z)/18:3(9Z,12Z,15Z)) [chloroplastMembrane] -> 2 H+ [chloroplast] + 2 [FA0101] FA 18:3(9Z,12Z,15Z) [chloroplastMembrane] + 3-beta-D-Galactosyl-sn-glycerol [chloroplast]
   Genes: DGL

7. galactolipase (DGL_h2), EC 3.1.1.26
   2 H2O [chloroplast] + [GL0501] MGDG(16:1(7Z)/16:2(7Z,10Z)) [chloroplastMembrane] -> 2 H+ [chloroplast] + [FA0101] FA 16:1(7Z) [chloroplastMembrane] + [FA0101] FA 16:2(7Z,10Z) [chloroplastMembrane] + 3-beta-D-Galactosyl-sn-glycerol [chloroplast]
   Genes: DGL

8. galactolipase (DGL_h3), EC 3.1.1.26
   2 H2O [chloroplast] + [GL0501] MGDG(16:2(7Z,10Z)/16:2(7Z,10Z)) [chloroplastMembrane] -> 2 H+ [chloroplast] + 2 [FA0101] FA 16:2(7Z,10Z) [chloroplastMembrane] + 3-beta-D-Galactosyl-sn-glycerol [chloroplast]
   Genes: DGL

9. galactolipase (DGL_h4), EC 3.1.1.26
   2 H2O [chloroplast] + [GL0501] MGDG(16:2(7Z,10Z)/16:3(7Z,10Z,13Z)) [chloroplastMembrane] -> 2 H+ [chloroplast] + [FA0101] FA 16:2(7Z,10Z) [chloroplastMembrane] + [FA0101] FA 16:3(7Z,10Z,13Z) [chloroplastMembrane] + 3-beta-D-Galactosyl-sn-glycerol [chloroplast]
   Genes: DGL

10. galactolipase (DGL_h5), EC 3.1.1.26
   2 H2O [chloroplast] + [GL0501] MGDG(18:1(9Z)/16:1(7Z)), prokaryotic [chloroplastMembrane] -> 2 H+ [chloroplast] + [FA0101] FA 18:1(9Z) [chloroplast] + [FA0101] FA 16:1(7Z) [chloroplastMembrane] + 3-beta-D-Galactosyl-sn-glycerol [chloroplast]
   Genes: DGL

11. galactolipase (DGL_h6), EC 3.1.1.26
   2 H2O [chloroplast] + [GL0501] MGDG(18:2(9Z,12Z)/16:1(7Z)), prokaryotic [chloroplastMembrane] -> 2 H+ [chloroplast] + [FA0101] FA 16:1(7Z) [chloroplastMembrane] + [FA0101] FA 18:2(9Z,12Z) [chloroplastMembrane] + 3-beta-D-Galactosyl-sn-glycerol [chloroplast]
   Genes: DGL

12. galactolipase (DGL_h7), EC 3.1.1.26
   2 H2O [chloroplast] + [GL0501] MGDG(18:1(9Z)/16:2(7Z,10Z)), prokaryotic [chloroplastMembrane] -> 2 H+ [chloroplast] + [FA0101] FA 18:1(9Z) [chloroplast] + [FA0101] FA 16:2(7Z,10Z) [chloroplastMembrane] + 3-beta-D-Galactosyl-sn-glycerol [chloroplast]
   Genes: DGL

13. galactolipase (DGL_h8), EC 3.1.1.26
   2 H2O [chloroplast] + [GL0501] MGDG(18:2(9Z,12Z)/16:2(7Z,10Z)), prokaryotic [chloroplastMembrane] -> 2 H+ [chloroplast] + [FA0101] FA 16:2(7Z,10Z) [chloroplastMembrane] + [FA0101] FA 18:2(9Z,12Z) [chloroplastMembrane] + 3-beta-D-Galactosyl-sn-glycerol [chloroplast]
   Genes: DGL

14. galactolipase (DGL_h9), EC 3.1.1.26
   2 H2O [chloroplast] + [GL0501] MGDG(18:2(9Z,12Z)/16:3(7Z,10Z,13Z)), prokaryotic [chloroplastMembrane] -> 2 H+ [chloroplast] + [FA0101] FA 16:3(7Z,10Z,13Z) [chloroplastMembrane] + [FA0101] FA 18:2(9Z,12Z) [chloroplastMembrane] + 3-beta-D-Galactosyl-sn-glycerol [chloroplast]
   Genes: DGL

15. galactolipid galactosyltransferase (SFR_h1), EC 2.4.1.184
   [GL0501] MGDG(16:0/16:0) + [GL0501] MGDG(18:2(9Z,12Z)_18:3(9Z,12Z,15Z)) -> [GL0201] DG(16:0/16:0) + [GL0501] DGDG(18:2(9Z,12Z)_18:3(9Z,12Z,15Z))  (chloroplastMembrane)
   Genes: SFR2

16. phytyl ester synthase (PES_pg1), EC 2.3.1.-
   [FA0706] 16:0-acp [Hexadecanoyl-[acyl-carrier-protein]] [chloroplast] + [GL0201] DG(16:0/16:0) [chloroplastMembrane] -> Acyl-carrier protein [chloroplast] + [GL0301] TG(16:0/16:0/16:0) [plastoglobuli]
   Genes: PES1 or PES2

17. phytyl ester synthase (PES_pg115), EC 2.3.1.-
   [GL0201] DG(16:0/16:0) [chloroplastMembrane] + [FA0705] CoA 18:2(9Z,12Z) [Linoleoyl-CoA] [chloroplastMembrane] -> CoA [chloroplast] + [GL0301] TG(16:0/16:0/18:2(9Z,12Z)) [plastoglobuli]
   Genes: PES1 or PES2

18. phytyl ester synthase (PES_pg134), EC 2.3.1.-
   [GL0201] DG(16:0/16:0) [chloroplastMembrane] + [FA0705] CoA 18:3(9Z,12Z,15Z) [Linolenoyl-CoA] [chloroplastMembrane] -> CoA [chloroplast] + [GL0301] TG(16:0_16:0_18:3(9Z,12Z,15Z)) [plastoglobuli]
   Genes: PES1 or PES2

19. phytyl ester synthase (PES_pg20), EC 2.3.1.-
   [GL0201] DG(16:0/16:0) [chloroplastMembrane] + [FA0705] CoA 16:1(7Z) [cis-hexadec-7-enoyl-CoA] [chloroplastMembrane] -> CoA [chloroplast] + [GL0301] TG(16:0_16:0_16:1(7Z)) [plastoglobuli]
   Genes: PES1 or PES2

20. phytyl ester synthase (PES_pg39), EC 2.3.1.-
   [GL0201] DG(16:0/16:0) [chloroplastMembrane] + [FA0705] CoA 16:2(7Z,10Z) [(7Z,10Z)-Hexadecadienoyl-CoA] [chloroplastMembrane] -> CoA [chloroplast] + [GL0301] TG(16:0/16:0/16:2(7Z,10Z)) [plastoglobuli]
   Genes: PES1 or PES2

21. phytyl ester synthase (PES_pg58), EC 2.3.1.-
   [GL0201] DG(16:0/16:0) [chloroplastMembrane] + [FA0705] CoA 16:3(7Z,10Z,13Z) [(7Z,10Z,13Z)-Hexadecatrienoyl-CoA] [chloroplastMembrane] -> CoA [chloroplast] + [GL0301] TG(16:0/16:0/16:3(7Z,10Z,13Z)) [plastoglobuli]
   Genes: PES1 or PES2

22. phytyl ester synthase (PES_pg77), EC 2.3.1.-
   [FA0706] 18:0-acp [Stearoyl-(acyl-carrier-protein)] [chloroplast] + [GL0201] DG(16:0/16:0) [chloroplastMembrane] -> Acyl-carrier protein [chloroplast] + [GL0301] TG(16:0/16:0/18:0) [plastoglobuli]
   Genes: PES1 or PES2

23. phytyl ester synthase (PES_pg96), EC 2.3.1.-
   [FA0706] 18:1(9Z)-acp [Oleoyl-(acyl-carrier-protein)] [chloroplast] + [GL0201] DG(16:0/16:0) [chloroplastMembrane] -> Acyl-carrier protein [chloroplast] + [GL0301] TG(16:0_16:0_18:1(9Z)) [plastoglobuli]
   Genes: PES1 or PES2

24. galactolipid galactosyltransferase (SFR_h10), EC 2.4.1.184
   [GL0501] MGDG(16:1(7Z)/16:1(7Z)) + [GL0501] MGDG(18:3(9Z,12Z,15Z)/18:3(9Z,12Z,15Z)) -> [GL0501] DGDG(18:3(9Z,12Z,15Z)/18:3(9Z,12Z,15Z)) + [GL0201] DG(16:1(7Z)/16:1(7Z))  (chloroplastMembrane)
   Genes: SFR2

25. phytyl ester synthase (PES_pg117), EC 2.3.1.-
   [FA0705] CoA 18:2(9Z,12Z) [Linoleoyl-CoA] [chloroplastMembrane] + [GL0201] DG(16:1(7Z)/16:1(7Z)) [chloroplastMembrane] -> CoA [chloroplast] + [GL0301] TG(16:1(7Z)_16:1(7Z)_18:2(9Z,12Z)) [plastoglobuli]
   Genes: PES1 or PES2

26. phytyl ester synthase (PES_pg136), EC 2.3.1.-
   [FA0705] CoA 18:3(9Z,12Z,15Z) [Linolenoyl-CoA] [chloroplastMembrane] + [GL0201] DG(16:1(7Z)/16:1(7Z)) [chloroplastMembrane] -> CoA [chloroplast] + [GL0301] TG(16:1(7Z)/16:1(7Z)/18:3(9Z,12Z,15Z)) [plastoglobuli]
   Genes: PES1 or PES2

27. phytyl ester synthase (PES_pg22), EC 2.3.1.-
   [FA0705] CoA 16:1(7Z) [cis-hexadec-7-enoyl-CoA] [chloroplastMembrane] + [GL0201] DG(16:1(7Z)/16:1(7Z)) [chloroplastMembrane] -> CoA [chloroplast] + [GL0301] TG(16:1(7Z)/16:1(7Z)/16:1(7Z)) [plastoglobuli]
   Genes: PES1 or PES2

28. phytyl ester synthase (PES_pg3), EC 2.3.1.-
   [FA0706] 16:0-acp [Hexadecanoyl-[acyl-carrier-protein]] [chloroplast] + [GL0201] DG(16:1(7Z)/16:1(7Z)) [chloroplastMembrane] -> Acyl-carrier protein [chloroplast] + [GL0301] TG(16:0_16:1(7Z)_16:1(7Z)) [plastoglobuli]
   Genes: PES1 or PES2

29. phytyl ester synthase (PES_pg41), EC 2.3.1.-
   [FA0705] CoA 16:2(7Z,10Z) [(7Z,10Z)-Hexadecadienoyl-CoA] [chloroplastMembrane] + [GL0201] DG(16:1(7Z)/16:1(7Z)) [chloroplastMembrane] -> CoA [chloroplast] + [GL0301] TG(16:1(7Z)_16:1(7Z)_16:2(7Z,10Z)) [plastoglobuli]
   Genes: PES1 or PES2

30. phytyl ester synthase (PES_pg60), EC 2.3.1.-
   [FA0705] CoA 16:3(7Z,10Z,13Z) [(7Z,10Z,13Z)-Hexadecatrienoyl-CoA] [chloroplastMembrane] + [GL0201] DG(16:1(7Z)/16:1(7Z)) [chloroplastMembrane] -> CoA [chloroplast] + [GL0301] TG(16:1(7Z)/16:1(7Z)/16:3(7Z,10Z,13Z)) [plastoglobuli]
   Genes: PES1 or PES2

31. phytyl ester synthase (PES_pg79), EC 2.3.1.-
   [FA0706] 18:0-acp [Stearoyl-(acyl-carrier-protein)] [chloroplast] + [GL0201] DG(16:1(7Z)/16:1(7Z)) [chloroplastMembrane] -> Acyl-carrier protein [chloroplast] + [GL0301] TG(16:1(7Z)/16:1(7Z)/18:0) [plastoglobuli]
   Genes: PES1 or PES2

32. phytyl ester synthase (PES_pg98), EC 2.3.1.-
   [FA0706] 18:1(9Z)-acp [Oleoyl-(acyl-carrier-protein)] [chloroplast] + [GL0201] DG(16:1(7Z)/16:1(7Z)) [chloroplastMembrane] -> Acyl-carrier protein [chloroplast] + [GL0301] TG(16:1(7Z)_16:1(7Z)_18:1(9Z)) [plastoglobuli]
   Genes: PES1 or PES2

33. galactolipid galactosyltransferase (SFR_h11), EC 2.4.1.184
   [GL0501] MGDG(16:1(7Z)/16:1(7Z)) + [GL0501] MGDG(18:3(9Z,12Z,15Z)/16:2(7Z,10Z)), prokaryotic -> [GL0501] DGDG(18:3(9Z,12Z,15Z)/16:2(7Z,10Z)), prokaryotic + [GL0201] DG(16:1(7Z)/16:1(7Z))  (chloroplastMembrane)
   Genes: SFR2

34. galactolipid galactosyltransferase (SFR_h12), EC 2.4.1.184
   [GL0501] MGDG(16:1(7Z)/16:1(7Z)) + [GL0501] MGDG(18:3(9Z,12Z,15Z)/16:3(7Z,10Z,13Z)), prokaryotic -> [GL0501] DGDG(18:3(9Z,12Z,15Z)/16:3(7Z,10Z,13Z)), prokaryotic + [GL0201] DG(16:1(7Z)/16:1(7Z))  (chloroplastMembrane)
   Genes: SFR2

35. galactolipid galactosyltransferase (SFR_h13), EC 2.4.1.184
   [GL0501] MGDG(16:1(7Z)/16:1(7Z)) + [GL0501] MGDG(18:2(9Z,12Z)_18:3(9Z,12Z,15Z)) -> [GL0501] DGDG(16:1(7Z)/16:1(7Z)) + [GL0201] DG(18:2(9Z,12Z)_18:3(9Z,12Z,15Z))  (chloroplastMembrane)
   Genes: SFR2

36. phytyl ester synthase (PES_pg113), EC 2.3.1.-
   [FA0706] 18:1(9Z)-acp [Oleoyl-(acyl-carrier-protein)] [chloroplast] + [GL0201] DG(18:2(9Z,12Z)_18:3(9Z,12Z,15Z)) [chloroplastMembrane] -> Acyl-carrier protein [chloroplast] + [GL0301] TG(18:1(9Z)_18:2(9Z,12Z)_18:3(9Z,12Z,15Z)) [plastoglobuli]
   Genes: PES1 or PES2

37. phytyl ester synthase (PES_pg132), EC 2.3.1.-
   [FA0705] CoA 18:2(9Z,12Z) [Linoleoyl-CoA] [chloroplastMembrane] + [GL0201] DG(18:2(9Z,12Z)_18:3(9Z,12Z,15Z)) [chloroplastMembrane] -> CoA [chloroplast] + [GL0301] TG(18:2(9Z,12Z)_18:2(9Z,12Z)_18:3(9Z,12Z,15Z)) [plastoglobuli]
   Genes: PES1 or PES2

38. phytyl ester synthase (PES_pg151), EC 2.3.1.-
   [FA0705] CoA 18:3(9Z,12Z,15Z) [Linolenoyl-CoA] [chloroplastMembrane] + [GL0201] DG(18:2(9Z,12Z)_18:3(9Z,12Z,15Z)) [chloroplastMembrane] -> CoA [chloroplast] + [GL0301] TG(18:2(9Z,12Z)_18:3(9Z,12Z,15Z)_18:3(9Z,12Z,15Z)) [plastoglobuli]
   Genes: PES1 or PES2

39. phytyl ester synthase (PES_pg18), EC 2.3.1.-
   [FA0706] 16:0-acp [Hexadecanoyl-[acyl-carrier-protein]] [chloroplast] + [GL0201] DG(18:2(9Z,12Z)_18:3(9Z,12Z,15Z)) [chloroplastMembrane] -> Acyl-carrier protein [chloroplast] + [GL0301] TG(16:0_18:2(9Z,12Z)_18:3(9Z,12Z,15Z)) [plastoglobuli]
   Genes: PES1 or PES2

40. phytyl ester synthase (PES_pg37), EC 2.3.1.-
   [FA0705] CoA 16:1(7Z) [cis-hexadec-7-enoyl-CoA] [chloroplastMembrane] + [GL0201] DG(18:2(9Z,12Z)_18:3(9Z,12Z,15Z)) [chloroplastMembrane] -> CoA [chloroplast] + [GL0301] TG(16:1(7Z)_18:2(9Z,12Z)_18:3(9Z,12Z,15Z)) [plastoglobuli]
   Genes: PES1 or PES2

41. phytyl ester synthase (PES_pg56), EC 2.3.1.-
   [FA0705] CoA 16:2(7Z,10Z) [(7Z,10Z)-Hexadecadienoyl-CoA] [chloroplastMembrane] + [GL0201] DG(18:2(9Z,12Z)_18:3(9Z,12Z,15Z)) [chloroplastMembrane] -> CoA [chloroplast] + [GL0301] TG(16:2(7Z,10Z)_18:2(9Z,12Z)_18:3(9Z,12Z,15Z)) [plastoglobuli]
   Genes: PES1 or PES2

42. phytyl ester synthase (PES_pg75), EC 2.3.1.-
   [FA0705] CoA 16:3(7Z,10Z,13Z) [(7Z,10Z,13Z)-Hexadecatrienoyl-CoA] [chloroplastMembrane] + [GL0201] DG(18:2(9Z,12Z)_18:3(9Z,12Z,15Z)) [chloroplastMembrane] -> CoA [chloroplast] + [GL0301] TG(16:3(7Z,10Z,13Z)_18:2(9Z,12Z)_18:3(9Z,12Z,15Z)) [plastoglobuli]
   Genes: PES1 or PES2

43. phytyl ester synthase (PES_pg94), EC 2.3.1.-
   [FA0706] 18:0-acp [Stearoyl-(acyl-carrier-protein)] [chloroplast] + [GL0201] DG(18:2(9Z,12Z)_18:3(9Z,12Z,15Z)) [chloroplastMembrane] -> Acyl-carrier protein [chloroplast] + [GL0301] TG(18:2(9Z,12Z)/18:3(9Z,12Z,15Z)/18:0) [plastoglobuli]
   Genes: PES1 or PES2

44. galactolipid galactosyltransferase (SFR_h14), EC 2.4.1.184
   [GL0501] MGDG(16:1(7Z)/16:1(7Z)) + [GL0501] MGDG(18:3(9Z,12Z,15Z)/18:3(9Z,12Z,15Z)) -> [GL0501] DGDG(16:1(7Z)/16:1(7Z)) + [GL0201] DG(18:3(9Z,12Z,15Z)/18:3(9Z,12Z,15Z))  (chloroplastMembrane)
   Genes: SFR2

45. phytyl ester synthase (PES_pg114), EC 2.3.1.-
   [FA0706] 18:1(9Z)-acp [Oleoyl-(acyl-carrier-protein)] [chloroplast] + [GL0201] DG(18:3(9Z,12Z,15Z)/18:3(9Z,12Z,15Z)) [chloroplastMembrane] -> Acyl-carrier protein [chloroplast] + [GL0301] TG(18:3(9Z,12Z,15Z)/18:3(9Z,12Z,15Z)/18:1(9Z)) [plastoglobuli]
   Genes: PES1 or PES2

46. phytyl ester synthase (PES_pg133), EC 2.3.1.-
   [FA0705] CoA 18:2(9Z,12Z) [Linoleoyl-CoA] [chloroplastMembrane] + [GL0201] DG(18:3(9Z,12Z,15Z)/18:3(9Z,12Z,15Z)) [chloroplastMembrane] -> CoA [chloroplast] + [GL0301] TG(18:2(9Z,12Z)_18:3(9Z,12Z,15Z)_18:3(9Z,12Z,15Z)) [plastoglobuli]
   Genes: PES1 or PES2

47. phytyl ester synthase (PES_pg152), EC 2.3.1.-
   [FA0705] CoA 18:3(9Z,12Z,15Z) [Linolenoyl-CoA] [chloroplastMembrane] + [GL0201] DG(18:3(9Z,12Z,15Z)/18:3(9Z,12Z,15Z)) [chloroplastMembrane] -> CoA [chloroplast] + [GL0301] TG(18:3(9Z,12Z,15Z)/18:3(9Z,12Z,15Z)/18:3(9Z,12Z,15Z)) [plastoglobuli]
   Genes: PES1 or PES2

48. phytyl ester synthase (PES_pg19), EC 2.3.1.-
   [FA0706] 16:0-acp [Hexadecanoyl-[acyl-carrier-protein]] [chloroplast] + [GL0201] DG(18:3(9Z,12Z,15Z)/18:3(9Z,12Z,15Z)) [chloroplastMembrane] -> Acyl-carrier protein [chloroplast] + [GL0301] TG(16:0_18:3(9Z,12Z,15Z)_18:3(9Z,12Z,15Z)) [plastoglobuli]
   Genes: PES1 or PES2

49. phytyl ester synthase (PES_pg38), EC 2.3.1.-
   [FA0705] CoA 16:1(7Z) [cis-hexadec-7-enoyl-CoA] [chloroplastMembrane] + [GL0201] DG(18:3(9Z,12Z,15Z)/18:3(9Z,12Z,15Z)) [chloroplastMembrane] -> CoA [chloroplast] + [GL0301] TG(18:3(9Z,12Z,15Z)/18:3(9Z,12Z,15Z)/16:1(7Z)) [plastoglobuli]
   Genes: PES1 or PES2

50. phytyl ester synthase (PES_pg57), EC 2.3.1.-
   [FA0705] CoA 16:2(7Z,10Z) [(7Z,10Z)-Hexadecadienoyl-CoA] [chloroplastMembrane] + [GL0201] DG(18:3(9Z,12Z,15Z)/18:3(9Z,12Z,15Z)) [chloroplastMembrane] -> CoA [chloroplast] + [GL0301] TG(16:2(7Z,10Z)_18:3(9Z,12Z,15Z)_18:3(9Z,12Z,15Z)) [plastoglobuli]
   Genes: PES1 or PES2

51. phytyl ester synthase (PES_pg76), EC 2.3.1.-
   [FA0705] CoA 16:3(7Z,10Z,13Z) [(7Z,10Z,13Z)-Hexadecatrienoyl-CoA] [chloroplastMembrane] + [GL0201] DG(18:3(9Z,12Z,15Z)/18:3(9Z,12Z,15Z)) [chloroplastMembrane] -> CoA [chloroplast] + [GL0301] TG(16:3(7Z,10Z,13Z)_18:3(9Z,12Z,15Z)_18:3(9Z,12Z,15Z)) [plastoglobuli]
   Genes: PES1 or PES2

52. phytyl ester synthase (PES_pg95), EC 2.3.1.-
   [FA0706] 18:0-acp [Stearoyl-(acyl-carrier-protein)] [chloroplast] + [GL0201] DG(18:3(9Z,12Z,15Z)/18:3(9Z,12Z,15Z)) [chloroplastMembrane] -> Acyl-carrier protein [chloroplast] + [GL0301] TG(18:3(9Z,12Z,15Z)/18:3(9Z,12Z,15Z)/18:0) [plastoglobuli]
   Genes: PES1 or PES2

53. galactolipid galactosyltransferase (SFR_h15), EC 2.4.1.184
   [GL0501] MGDG(16:1(7Z)/16:2(7Z,10Z)) + [GL0501] MGDG(18:2(9Z,12Z)_18:3(9Z,12Z,15Z)) -> [GL0501] DGDG(18:2(9Z,12Z)_18:3(9Z,12Z,15Z)) + [GL0201] DG(16:1(7Z)_16:2(7Z,10Z))  (chloroplastMembrane)
   Genes: SFR2

54. phytyl ester synthase (PES_pg118), EC 2.3.1.-
   [FA0705] CoA 18:2(9Z,12Z) [Linoleoyl-CoA] [chloroplastMembrane] + [GL0201] DG(16:1(7Z)_16:2(7Z,10Z)) [chloroplastMembrane] -> CoA [chloroplast] + [GL0301] TG(16:1(7Z)_16:2(7Z,10Z)_18:2(9Z,12Z)) [plastoglobuli]
   Genes: PES1 or PES2

55. phytyl ester synthase (PES_pg137), EC 2.3.1.-
   [FA0705] CoA 18:3(9Z,12Z,15Z) [Linolenoyl-CoA] [chloroplastMembrane] + [GL0201] DG(16:1(7Z)_16:2(7Z,10Z)) [chloroplastMembrane] -> CoA [chloroplast] + [GL0301] TG(16:1(7Z)_16:2(7Z,10Z)_18:3(9Z,12Z,15Z)) [plastoglobuli]
   Genes: PES1 or PES2

56. phytyl ester synthase (PES_pg23), EC 2.3.1.-
   [FA0705] CoA 16:1(7Z) [cis-hexadec-7-enoyl-CoA] [chloroplastMembrane] + [GL0201] DG(16:1(7Z)_16:2(7Z,10Z)) [chloroplastMembrane] -> CoA [chloroplast] + [GL0301] TG(16:1(7Z)_16:1(7Z)_16:2(7Z,10Z)) [plastoglobuli]
   Genes: PES1 or PES2

57. phytyl ester synthase (PES_pg4), EC 2.3.1.-
   [FA0706] 16:0-acp [Hexadecanoyl-[acyl-carrier-protein]] [chloroplast] + [GL0201] DG(16:1(7Z)_16:2(7Z,10Z)) [chloroplastMembrane] -> Acyl-carrier protein [chloroplast] + [GL0301] TG(16:0_16:1(7Z)_16:2(7Z,10Z)) [plastoglobuli]
   Genes: PES1 or PES2

58. phytyl ester synthase (PES_pg42), EC 2.3.1.-
   [FA0705] CoA 16:2(7Z,10Z) [(7Z,10Z)-Hexadecadienoyl-CoA] [chloroplastMembrane] + [GL0201] DG(16:1(7Z)_16:2(7Z,10Z)) [chloroplastMembrane] -> CoA [chloroplast] + [GL0301] TG(16:1(7Z)_16:2(7Z,10Z)_16:2(7Z,10Z)) [plastoglobuli]
   Genes: PES1 or PES2

59. phytyl ester synthase (PES_pg61), EC 2.3.1.-
   [FA0705] CoA 16:3(7Z,10Z,13Z) [(7Z,10Z,13Z)-Hexadecatrienoyl-CoA] [chloroplastMembrane] + [GL0201] DG(16:1(7Z)_16:2(7Z,10Z)) [chloroplastMembrane] -> CoA [chloroplast] + [GL0301] TG(16:1(7Z)_16:2(7Z,10Z)_16:3(7Z,10Z,13Z)) [plastoglobuli]
   Genes: PES1 or PES2

60. phytyl ester synthase (PES_pg80), EC 2.3.1.-
   [FA0706] 18:0-acp [Stearoyl-(acyl-carrier-protein)] [chloroplast] + [GL0201] DG(16:1(7Z)_16:2(7Z,10Z)) [chloroplastMembrane] -> Acyl-carrier protein [chloroplast] + [GL0301] TG(16:1(7Z)/16:2(7Z,10Z)/18:0) [plastoglobuli]
   Genes: PES1 or PES2

61. phytyl ester synthase (PES_pg99), EC 2.3.1.-
   [FA0706] 18:1(9Z)-acp [Oleoyl-(acyl-carrier-protein)] [chloroplast] + [GL0201] DG(16:1(7Z)_16:2(7Z,10Z)) [chloroplastMembrane] -> Acyl-carrier protein [chloroplast] + [GL0301] TG(16:1(7Z)_16:2(7Z,10Z)_18:1(9Z)) [plastoglobuli]
   Genes: PES1 or PES2

62. galactolipid galactosyltransferase (SFR_h16), EC 2.4.1.184
   [GL0501] MGDG(16:1(7Z)/16:2(7Z,10Z)) + [GL0501] MGDG(18:3(9Z,12Z,15Z)/18:3(9Z,12Z,15Z)) -> [GL0501] DGDG(18:3(9Z,12Z,15Z)/18:3(9Z,12Z,15Z)) + [GL0201] DG(16:1(7Z)_16:2(7Z,10Z))  (chloroplastMembrane)
   Genes: SFR2

63. galactolipid galactosyltransferase (SFR_h17), EC 2.4.1.184
   [GL0501] MGDG(16:1(7Z)/16:2(7Z,10Z)) + [GL0501] MGDG(18:3(9Z,12Z,15Z)/16:2(7Z,10Z)), prokaryotic -> [GL0501] DGDG(18:3(9Z,12Z,15Z)/16:2(7Z,10Z)), prokaryotic + [GL0201] DG(16:1(7Z)_16:2(7Z,10Z))  (chloroplastMembrane)
   Genes: SFR2

64. galactolipid galactosyltransferase (SFR_h18), EC 2.4.1.184
   [GL0501] MGDG(16:1(7Z)/16:2(7Z,10Z)) + [GL0501] MGDG(18:3(9Z,12Z,15Z)/16:3(7Z,10Z,13Z)), prokaryotic -> [GL0501] DGDG(18:3(9Z,12Z,15Z)/16:3(7Z,10Z,13Z)), prokaryotic + [GL0201] DG(16:1(7Z)_16:2(7Z,10Z))  (chloroplastMembrane)
   Genes: SFR2

65. galactolipid galactosyltransferase (SFR_h19), EC 2.4.1.184
   [GL0501] MGDG(16:1(7Z)/16:2(7Z,10Z)) + [GL0501] MGDG(18:2(9Z,12Z)_18:3(9Z,12Z,15Z)) -> [GL0501] DGDG(16:1(7Z)_16:2(7Z,10Z)) + [GL0201] DG(18:2(9Z,12Z)_18:3(9Z,12Z,15Z))  (chloroplastMembrane)
   Genes: SFR2

66. galactolipid galactosyltransferase (SFR_h2), EC 2.4.1.184
   [GL0501] MGDG(16:0/16:0) + [GL0501] MGDG(18:3(9Z,12Z,15Z)/18:3(9Z,12Z,15Z)) -> [GL0201] DG(16:0/16:0) + [GL0501] DGDG(18:3(9Z,12Z,15Z)/18:3(9Z,12Z,15Z))  (chloroplastMembrane)
   Genes: SFR2

67. galactolipid galactosyltransferase (SFR_h20), EC 2.4.1.184
   [GL0501] MGDG(16:1(7Z)/16:2(7Z,10Z)) + [GL0501] MGDG(18:3(9Z,12Z,15Z)/18:3(9Z,12Z,15Z)) -> [GL0501] DGDG(16:1(7Z)_16:2(7Z,10Z)) + [GL0201] DG(18:3(9Z,12Z,15Z)/18:3(9Z,12Z,15Z))  (chloroplastMembrane)
   Genes: SFR2

68. galactolipid galactosyltransferase (SFR_h21), EC 2.4.1.184
   [GL0501] MGDG(16:2(7Z,10Z)/16:2(7Z,10Z)) + [GL0501] MGDG(18:2(9Z,12Z)_18:3(9Z,12Z,15Z)) -> [GL0501] DGDG(18:2(9Z,12Z)_18:3(9Z,12Z,15Z)) + [GL0201] DG(16:2(7Z,10Z)/16:2(7Z,10Z))  (chloroplastMembrane)
   Genes: SFR2

69. phytyl ester synthase (PES_pg100), EC 2.3.1.-
   [FA0706] 18:1(9Z)-acp [Oleoyl-(acyl-carrier-protein)] [chloroplast] + [GL0201] DG(16:2(7Z,10Z)/16:2(7Z,10Z)) [chloroplastMembrane] -> Acyl-carrier protein [chloroplast] + [GL0301] TG(16:2(7Z,10Z)_16:2(7Z,10Z)_18:1(9Z)) [plastoglobuli]
   Genes: PES1 or PES2

70. phytyl ester synthase (PES_pg119), EC 2.3.1.-
   [FA0705] CoA 18:2(9Z,12Z) [Linoleoyl-CoA] [chloroplastMembrane] + [GL0201] DG(16:2(7Z,10Z)/16:2(7Z,10Z)) [chloroplastMembrane] -> CoA [chloroplast] + [GL0301] TG(16:2(7Z,10Z)_16:2(7Z,10Z)_18:2(9Z,12Z)) [plastoglobuli]
   Genes: PES1 or PES2

71. phytyl ester synthase (PES_pg138), EC 2.3.1.-
   [FA0705] CoA 18:3(9Z,12Z,15Z) [Linolenoyl-CoA] [chloroplastMembrane] + [GL0201] DG(16:2(7Z,10Z)/16:2(7Z,10Z)) [chloroplastMembrane] -> CoA [chloroplast] + [GL0301] TG(16:2(7Z,10Z)_16:2(7Z,10Z)_18:3(9Z,12Z,15Z)) [plastoglobuli]
   Genes: PES1 or PES2

72. phytyl ester synthase (PES_pg24), EC 2.3.1.-
   [FA0705] CoA 16:1(7Z) [cis-hexadec-7-enoyl-CoA] [chloroplastMembrane] + [GL0201] DG(16:2(7Z,10Z)/16:2(7Z,10Z)) [chloroplastMembrane] -> CoA [chloroplast] + [GL0301] TG(16:1(7Z)_16:2(7Z,10Z)_16:2(7Z,10Z)) [plastoglobuli]
   Genes: PES1 or PES2

73. phytyl ester synthase (PES_pg43), EC 2.3.1.-
   [FA0705] CoA 16:2(7Z,10Z) [(7Z,10Z)-Hexadecadienoyl-CoA] [chloroplastMembrane] + [GL0201] DG(16:2(7Z,10Z)/16:2(7Z,10Z)) [chloroplastMembrane] -> CoA [chloroplast] + [GL0301] TG(16:2(7Z,10Z)/16:2(7Z,10Z)/16:2(7Z,10Z)) [plastoglobuli]
   Genes: PES1 or PES2

74. phytyl ester synthase (PES_pg5), EC 2.3.1.-
   [FA0706] 16:0-acp [Hexadecanoyl-[acyl-carrier-protein]] [chloroplast] + [GL0201] DG(16:2(7Z,10Z)/16:2(7Z,10Z)) [chloroplastMembrane] -> Acyl-carrier protein [chloroplast] + [GL0301] TG(16:2(7Z,10Z)/16:2(7Z,10Z)/16:0) [plastoglobuli]
   Genes: PES1 or PES2

75. phytyl ester synthase (PES_pg62), EC 2.3.1.-
   [FA0705] CoA 16:3(7Z,10Z,13Z) [(7Z,10Z,13Z)-Hexadecatrienoyl-CoA] [chloroplastMembrane] + [GL0201] DG(16:2(7Z,10Z)/16:2(7Z,10Z)) [chloroplastMembrane] -> CoA [chloroplast] + [GL0301] TG(16:2(7Z,10Z)_16:2(7Z,10Z)_16:3(7Z,10Z,13Z)) [plastoglobuli]
   Genes: PES1 or PES2

76. phytyl ester synthase (PES_pg81), EC 2.3.1.-
   [FA0706] 18:0-acp [Stearoyl-(acyl-carrier-protein)] [chloroplast] + [GL0201] DG(16:2(7Z,10Z)/16:2(7Z,10Z)) [chloroplastMembrane] -> Acyl-carrier protein [chloroplast] + [GL0301] TG(16:2(7Z,10Z)/16:2(7Z,10Z)/18:0) [plastoglobuli]
   Genes: PES1 or PES2

77. galactolipid galactosyltransferase (SFR_h22), EC 2.4.1.184
   [GL0501] MGDG(16:2(7Z,10Z)/16:2(7Z,10Z)) + [GL0501] MGDG(18:3(9Z,12Z,15Z)/18:3(9Z,12Z,15Z)) -> [GL0501] DGDG(18:3(9Z,12Z,15Z)/18:3(9Z,12Z,15Z)) + [GL0201] DG(16:2(7Z,10Z)/16:2(7Z,10Z))  (chloroplastMembrane)
   Genes: SFR2

78. galactolipid galactosyltransferase (SFR_h23), EC 2.4.1.184
   [GL0501] MGDG(16:2(7Z,10Z)/16:2(7Z,10Z)) + [GL0501] MGDG(18:3(9Z,12Z,15Z)/16:2(7Z,10Z)), prokaryotic -> [GL0501] DGDG(18:3(9Z,12Z,15Z)/16:2(7Z,10Z)), prokaryotic + [GL0201] DG(16:2(7Z,10Z)/16:2(7Z,10Z))  (chloroplastMembrane)
   Genes: SFR2

79. galactolipid galactosyltransferase (SFR_h24), EC 2.4.1.184
   [GL0501] MGDG(16:2(7Z,10Z)/16:2(7Z,10Z)) + [GL0501] MGDG(18:3(9Z,12Z,15Z)/16:3(7Z,10Z,13Z)), prokaryotic -> [GL0501] DGDG(18:3(9Z,12Z,15Z)/16:3(7Z,10Z,13Z)), prokaryotic + [GL0201] DG(16:2(7Z,10Z)/16:2(7Z,10Z))  (chloroplastMembrane)
   Genes: SFR2

80. galactolipid galactosyltransferase (SFR_h25), EC 2.4.1.184
   [GL0501] MGDG(16:2(7Z,10Z)/16:2(7Z,10Z)) + [GL0501] MGDG(18:2(9Z,12Z)_18:3(9Z,12Z,15Z)) -> [GL0501] DGDG(16:2(7Z,10Z)/16:2(7Z,10Z)) + [GL0201] DG(18:2(9Z,12Z)_18:3(9Z,12Z,15Z))  (chloroplastMembrane)
   Genes: SFR2

81. galactolipid galactosyltransferase (SFR_h26), EC 2.4.1.184
   [GL0501] MGDG(16:2(7Z,10Z)/16:2(7Z,10Z)) + [GL0501] MGDG(18:3(9Z,12Z,15Z)/18:3(9Z,12Z,15Z)) -> [GL0501] DGDG(16:2(7Z,10Z)/16:2(7Z,10Z)) + [GL0201] DG(18:3(9Z,12Z,15Z)/18:3(9Z,12Z,15Z))  (chloroplastMembrane)
   Genes: SFR2

82. galactolipid galactosyltransferase (SFR_h27), EC 2.4.1.184
   [GL0501] MGDG(16:2(7Z,10Z)/16:3(7Z,10Z,13Z)) + [GL0501] MGDG(18:2(9Z,12Z)_18:3(9Z,12Z,15Z)) -> [GL0501] DGDG(18:2(9Z,12Z)_18:3(9Z,12Z,15Z)) + [GL0201] DG(16:2(7Z,10Z)/16:3(7Z,10Z,13Z))  (chloroplastMembrane)
   Genes: SFR2

83. phytyl ester synthase (PES_pg101), EC 2.3.1.-
   [FA0706] 18:1(9Z)-acp [Oleoyl-(acyl-carrier-protein)] [chloroplast] + [GL0201] DG(16:2(7Z,10Z)/16:3(7Z,10Z,13Z)) [chloroplastMembrane] -> Acyl-carrier protein [chloroplast] + [GL0301] TG(16:2(7Z,10Z)_16:3(7Z,10Z,13Z)_18:1(9Z)) [plastoglobuli]
   Genes: PES1 or PES2

84. phytyl ester synthase (PES_pg120), EC 2.3.1.-
   [FA0705] CoA 18:2(9Z,12Z) [Linoleoyl-CoA] [chloroplastMembrane] + [GL0201] DG(16:2(7Z,10Z)/16:3(7Z,10Z,13Z)) [chloroplastMembrane] -> CoA [chloroplast] + [GL0301] TG(16:2(7Z,10Z)_16:3(7Z,10Z,13Z)_18:2(9Z,12Z)) [plastoglobuli]
   Genes: PES1 or PES2

85. phytyl ester synthase (PES_pg139), EC 2.3.1.-
   [FA0705] CoA 18:3(9Z,12Z,15Z) [Linolenoyl-CoA] [chloroplastMembrane] + [GL0201] DG(16:2(7Z,10Z)/16:3(7Z,10Z,13Z)) [chloroplastMembrane] -> CoA [chloroplast] + [GL0301] TG(16:2(7Z,10Z)_16:3(7Z,10Z,13Z)_18:3(9Z,12Z,15Z)) [plastoglobuli]
   Genes: PES1 or PES2

86. phytyl ester synthase (PES_pg25), EC 2.3.1.-
   [FA0705] CoA 16:1(7Z) [cis-hexadec-7-enoyl-CoA] [chloroplastMembrane] + [GL0201] DG(16:2(7Z,10Z)/16:3(7Z,10Z,13Z)) [chloroplastMembrane] -> CoA [chloroplast] + [GL0301] TG(16:1(7Z)_16:2(7Z,10Z)_16:3(7Z,10Z,13Z)) [plastoglobuli]
   Genes: PES1 or PES2

87. phytyl ester synthase (PES_pg44), EC 2.3.1.-
   [FA0705] CoA 16:2(7Z,10Z) [(7Z,10Z)-Hexadecadienoyl-CoA] [chloroplastMembrane] + [GL0201] DG(16:2(7Z,10Z)/16:3(7Z,10Z,13Z)) [chloroplastMembrane] -> CoA [chloroplast] + [GL0301] TG(16:2(7Z,10Z)_16:2(7Z,10Z)_16:3(7Z,10Z,13Z)) [plastoglobuli]
   Genes: PES1 or PES2

88. phytyl ester synthase (PES_pg6), EC 2.3.1.-
   [FA0706] 16:0-acp [Hexadecanoyl-[acyl-carrier-protein]] [chloroplast] + [GL0201] DG(16:2(7Z,10Z)/16:3(7Z,10Z,13Z)) [chloroplastMembrane] -> Acyl-carrier protein [chloroplast] + [GL0301] TG(16:2(7Z,10Z)/16:3(7Z,10Z,13Z)/16:0) [plastoglobuli]
   Genes: PES1 or PES2

89. phytyl ester synthase (PES_pg63), EC 2.3.1.-
   [FA0705] CoA 16:3(7Z,10Z,13Z) [(7Z,10Z,13Z)-Hexadecatrienoyl-CoA] [chloroplastMembrane] + [GL0201] DG(16:2(7Z,10Z)/16:3(7Z,10Z,13Z)) [chloroplastMembrane] -> CoA [chloroplast] + [GL0301] TG(16:2(7Z,10Z)/16:3(7Z,10Z,13Z)/16:3(7Z,10Z,13Z)) [plastoglobuli]
   Genes: PES1 or PES2

90. phytyl ester synthase (PES_pg82), EC 2.3.1.-
   [FA0706] 18:0-acp [Stearoyl-(acyl-carrier-protein)] [chloroplast] + [GL0201] DG(16:2(7Z,10Z)/16:3(7Z,10Z,13Z)) [chloroplastMembrane] -> Acyl-carrier protein [chloroplast] + [GL0301] TG(16:2(7Z,10Z)/16:3(7Z,10Z,13Z)/18:0) [plastoglobuli]
   Genes: PES1 or PES2

91. galactolipid galactosyltransferase (SFR_h28), EC 2.4.1.184
   [GL0501] MGDG(16:2(7Z,10Z)/16:3(7Z,10Z,13Z)) + [GL0501] MGDG(18:3(9Z,12Z,15Z)/18:3(9Z,12Z,15Z)) -> [GL0501] DGDG(18:3(9Z,12Z,15Z)/18:3(9Z,12Z,15Z)) + [GL0201] DG(16:2(7Z,10Z)/16:3(7Z,10Z,13Z))  (chloroplastMembrane)
   Genes: SFR2